Pathway: Metabolic pathways - Sphaerotilus sulfidivorans (part 6 of 8)
KEGG pathway snn01100
Organism: Sphaerotilus sulfidivorans (Prokaryotes > Bacteria > Betaproteobacteria > Sphaerotilus)
Genes are placed on KEGG's reference pathway by orthology. The organism may not use every step.

[Further reactions]
* 2-Aminomuconate semialdehyde <=> 2-Aminomuconate. 2-Aminomuconate semialdehyde + NAD+ + H2O <=> 2-Aminomuconate + H+ + NADH (R03889, EC 1.2.1.32). Catalysed by aminomuconate-semialdehyde/2-hydroxymuconate-6-semialdehyde dehydrogenase: EWH46_19330.
* 5,10-Methylenetetrahydrofolate <=> 5-Methyltetrahydrofolate. 5-Methyltetrahydrofolate + NAD+ <=> 5,10-Methylenetetrahydrofolate + NADH + H+ (R07168, EC 1.5.1.54). Catalysed by methylenetetrahydrofolate reductase (NADH): metF (EWH46_16985).
* Thiamin monophosphate <=> Thiamine. Thiamin monophosphate + H2O <=> Thiamine + Orthophosphate (R02135, EC 3.1.3.100). Catalysed by ribosome biogenesis GTPase / thiamine phosphate phosphatase: rsgA (EWH46_03105).
* L-Tryptophan <=> Tryptamine. L-Tryptophan <=> Tryptamine + CO2 (R00685, EC 4.1.1.105, 4.1.1.28). Catalysed by aromatic-L-amino-acid/L-tryptophan decarboxylase: EWH46_03670.
* 3-Ureidopropionate <=> beta-Alanine. 3-Ureidopropionate + H2O <=> beta-Alanine + CO2 + Ammonia (R00905, EC 3.5.1.6). Catalysed by beta-ureidopropionase / N-carbamoyl-L-amino-acid hydrolase: uraD (EWH46_09825).
* (R)-3-Ureidoisobutyrate <=> (R)-3-Amino-2-methylpropanoate. (R)-3-Ureidoisobutyrate + H2O <=> (R)-3-Amino-2-methylpropanoate + CO2 + Ammonia (R04666, EC 3.5.1.6). Catalysed by beta-ureidopropionase / N-carbamoyl-L-amino-acid hydrolase: uraD.
* 5-Hydroxyisourate <=> 5-Hydroxy-2-oxo-4-ureido-2,5-dihydro-1H-imidazole-5-carboxylate. 5-Hydroxyisourate + H2O <=> 5-Hydroxy-2-oxo-4-ureido-2,5-dihydro-1H-imidazole-5-carboxylate (R06601, EC 3.5.2.17). Catalysed by 5-hydroxyisourate hydrolase: uraH (EWH46_09835).
* (S)-Allantoin <=> Allantoate. (S)-Allantoin + H2O <=> Allantoate (R02425, EC 3.5.2.5). Catalysed by allantoinase: puuE (EWH46_09830).
* L-Threonine <=> 2-Oxobutanoate. L-Threonine <=> 2-Oxobutanoate + Ammonia (R00996, EC 4.3.1.19). Catalysed by threonine dehydratase: ilvA.
* S-Adenosyl-L-homocysteine <=> S-Ribosyl-L-homocysteine. S-Adenosyl-L-homocysteine + H2O <=> S-Ribosyl-L-homocysteine + Adenine (R00194, EC 3.2.2.9). Catalysed by adenosylhomocysteine nucleosidase: EWH46_00270.
* 7,8-Dihydroneopterin 3'-triphosphate <=> 6-Pyruvoyltetrahydropterin. 7,8-Dihydroneopterin 3'-triphosphate <=> 6-Pyruvoyltetrahydropterin + Triphosphate (R04286, EC 4.2.3.12). Catalysed by 6-pyruvoyltetrahydropterin/6-carboxytetrahydropterin synthase: EWH46_00625.
* L-Tyrosine <=> Tyramine. L-Tyrosine <=> Tyramine + CO2 (R00736, EC 4.1.1.28). Catalysed by aromatic-L-amino-acid/L-tryptophan decarboxylase: EWH46_03670.
* Ammonia <=> L-Glutamine. ATP + L-Glutamate + Ammonia <=> ADP + Orthophosphate + L-Glutamine (R00253, EC 6.3.1.2). Catalysed by glutamine synthetase: EWH46_00755, glnA (EWH46_02115), EWH46_09505.
* (2R)-3-Sulfolactate <=> 3-Sulfopyruvate. (2R)-3-Sulfolactate + NAD+ <=> 3-Sulfopyruvate + NADH + H+ (R07136, EC 1.1.1.37). Catalysed by malate dehydrogenase: EWH46_11365.
* L-Arginine <=> L-Ornithine + Urea. L-Arginine + H2O <=> L-Ornithine + Urea (R00551, EC 3.5.3.1). Catalysed by arginase: rocF (EWH46_07200).
* D-Glyceraldehyde <=> D-Glycerate. D-Glyceraldehyde + H2O + Oxidized ferredoxin <=> D-Glycerate + H+ + Reduced ferredoxin (R08571, EC 1.2.7.5). Catalysed by aldehyde:ferredoxin oxidoreductase: EWH46_05525.
* Propanoyl-CoA <=> Propenoyl-CoA. Electron-transferring flavoprotein + Propanoyl-CoA <=> Reduced electron-transferring flavoprotein + Propenoyl-CoA (R04432, EC 1.3.8.1). Catalysed by butyryl-CoA dehydrogenase: EWH46_17945.
* 3-Oxopropanoate <=> Acetyl-CoA. 3-Oxopropanoate + CoA + NAD+ <=> Acetyl-CoA + CO2 + NADH + H+ (R00705, EC 1.2.1.18, 1.2.1.27). Catalysed by malonate-semialdehyde dehydrogenase (acetylating) / methylmalonate-semialdehyde dehydrogenase: EWH46_12770.
* 3-Oxopropanoate <=> Acetyl-CoA. 3-Oxopropanoate + CoA + NADP+ <=> Acetyl-CoA + CO2 + NADPH + H+ (R00706, EC 1.2.1.18). Catalysed by malonate-semialdehyde dehydrogenase (acetylating) / methylmalonate-semialdehyde dehydrogenase: EWH46_12770.
* 2-Hydroxy-5-carboxymethylmuconate semialdehyde <=> 5-Carboxymethyl-2-hydroxymuconate. 2-Hydroxy-5-carboxymethylmuconate semialdehyde + NAD+ + H2O <=> 5-Carboxymethyl-2-hydroxymuconate + NADH + H+ (R04418, EC 1.1.1.312). Catalysed by 2-hydroxy-4-carboxymuconate semialdehyde hemiacetal dehydrogenase: EWH46_19150.
* 2-Hydroxycyclohexane-1-carbonyl-CoA <=> 2-Oxocyclohexane-1-carbonyl-CoA. 2-Hydroxycyclohexane-1-carbonyl-CoA + NAD+ <=> 2-Oxocyclohexane-1-carbonyl-CoA + NADH + H+ (R05582, EC 1.1.1.-). Catalysed by 2-hydroxycyclohexanecarboxyl-CoA dehydrogenase: EWH46_09310.
* L-Ribulose 5-phosphate <=> D-Xylulose 5-phosphate (R05850, EC 5.1.3.4). Catalysed by L-ribulose-5-phosphate 4-epimerase: EWH46_11450.
* Acetoacetate <=> (R)-3-Hydroxybutanoate. (R)-3-Hydroxybutanoate + NAD+ <=> Acetoacetate + NADH + H+ (R01361, EC 1.1.1.30). Catalysed by 3-hydroxybutyrate dehydrogenase: EWH46_08745.
* 1-Dephospho-KDO2-lipid A <=> 1-PEtN-KDO2-lipid A. Phosphatidylethanolamine + 1-Dephospho-KDO2-lipid A <=> Diacylglycerol + 1-PEtN-KDO2-lipid A (R12202, EC 2.7.8.43). Catalysed by lipid A ethanolaminephosphotransferase: EWH46_17805.
* 8-Amino-7-(carboxyamino)nonanoate <=> Dethiobiotin. 8-Amino-7-(carboxyamino)nonanoate + ATP <=> Dethiobiotin + ADP + Orthophosphate (R12934, EC 6.3.3.3). Catalysed by dethiobiotin synthetase: bioD.
* GlcNAc-pyrophosphoryldecaprenol + dTDP-L-rhamnose <=> Rhamnosyl-N-acetyl-glucosaminyl-decaprenyl diphosphate. dTDP-L-rhamnose + GlcNAc-pyrophosphoryldecaprenol <=> dTDP + Rhamnosyl-N-acetyl-glucosaminyl-decaprenyl diphosphate (R12077, EC 2.4.1.289). Catalysed by N-acetylglucosaminyl-diphospho-decaprenol L-rhamnosyltransferase: EWH46_09720.
* gamma-L-Glutamylputrescine <=> gamma-Glutamyl-gamma-aminobutyraldehyde. gamma-L-Glutamylputrescine + H2O + Oxygen <=> gamma-Glutamyl-gamma-aminobutyraldehyde + Ammonia + Hydrogen peroxide (R07415, EC 1.4.3.-). Catalysed by gamma-glutamylputrescine oxidase: EWH46_09495.
* 5-Hydroxy-L-tryptophan <=> Serotonin. 5-Hydroxy-L-tryptophan <=> Serotonin + CO2 (R02701, EC 4.1.1.28). Catalysed by aromatic-L-amino-acid/L-tryptophan decarboxylase: EWH46_03670.
* 3,4-Dihydroxy-L-phenylalanine <=> Dopamine. 3,4-Dihydroxy-L-phenylalanine <=> Dopamine + CO2 (R02080, EC 4.1.1.28). Catalysed by aromatic-L-amino-acid/L-tryptophan decarboxylase: EWH46_03670.
* (S)-Malate <=> Pyruvate + CO2. (S)-Malate + NADP+ <=> Pyruvate + CO2 + NADPH + H+ (R00216, EC 1.1.1.40). Catalysed by malate dehydrogenase (oxaloacetate-decarboxylating)(NADP+): EWH46_16285, EWH46_16785.
* Sulfate <=> Adenylyl sulfate. ATP + Sulfate <=> Diphosphate + Adenylyl sulfate (R00529, EC 2.7.7.4). Catalysed by sulfate adenylyltransferase subunit 1: EWH46_05670; sulfate adenylyltransferase subunit 2: cysD (EWH46_05675).
* 3'-Phosphoadenylyl sulfate <=> Sulfite. Thioredoxin + 3'-Phosphoadenylyl sulfate <=> Thioredoxin disulfide + Sulfite + Adenosine 3',5'-bisphosphate (R02021, EC 1.8.4.8). Catalysed by phosphoadenosine phosphosulfate reductase: EWH46_05680.
* Sulfite <=> Hydrogen sulfide. Hydrogen sulfide + 3 NADP+ + 3 H2O <=> Sulfite + 3 NADPH + 3 H+ (R00858, EC 1.8.1.2). Catalysed by sulfite reductase (NADPH) hemoprotein beta-component: EWH46_05690.
* 1-Acyl-sn-glycerol 3-phosphate <=> Phosphatidate. Phosphatidate + CoA <=> 1-Acyl-sn-glycerol 3-phosphate + Acyl-CoA (R02241, EC 2.3.1.51). Catalysed by 1-acyl-sn-glycerol-3-phosphate acyltransferase: EWH46_01595, EWH46_15925.
* (S)-1-Pyrroline-5-carboxylate <=> L-Proline. L-Proline + NAD+ <=> (S)-1-Pyrroline-5-carboxylate + NADH + H+ (R01248, EC 1.5.1.2). Catalysed by pyrroline-5-carboxylate reductase: EWH46_11840.
* UDP-N-acetyl-D-galactosamine <=> UDP-N-acetyl-D-galactosaminuronic acid. UDP-N-acetyl-D-galactosamine + 2 NAD+ + H2O <=> UDP-N-acetyl-D-galactosaminuronic acid + 2 NADH + 2 H+ (R06894, EC 1.1.1.-). Catalysed by UDP-N-acetyl-D-glucosamine/UDP-N-acetyl-D-galactosamine dehydrogenase: EWH46_12130.
* Succinate semialdehyde <=> Succinate. Succinate semialdehyde + NAD+ + H2O <=> Succinate + NADH + H+ (R00713, EC 1.2.1.16). Catalysed by succinate-semialdehyde dehydrogenase / glutarate-semialdehyde dehydrogenase: EWH46_07700.
* Succinate semialdehyde <=> Succinate. Succinate semialdehyde + NADP+ + H2O <=> Succinate + NADPH + H+ (R00714, EC 1.2.1.16, 1.2.1.79). Catalysed by succinate-semialdehyde dehydrogenase / glutarate-semialdehyde dehydrogenase: EWH46_07700.
* Prephenate <=> L-Arogenate. Oxaloacetate + L-Arogenate <=> L-Aspartate + Prephenate (R01731, EC 2.6.1.57). Catalysed by aromatic-amino-acid transaminase: EWH46_12880, EWH46_13445.
* alpha-D-Glucose 6-phosphate <=> D-Glucose 1-phosphate. D-Glucose 1-phosphate <=> alpha-D-Glucose 6-phosphate (R00959, EC 5.4.2.2). Catalysed by phosphoglucomutase: EWH46_08590.
* L-Arogenate <=> L-Phenylalanine. L-Arogenate <=> L-Phenylalanine + H2O + CO2 (R00691, EC 4.2.1.51). Catalysed by chorismate mutase / prephenate dehydratase: pheA.
* Nitrite <=> Ammonia. Ammonia + 3 NADP+ + 2 H2O <=> Nitrite + 3 NADPH + 3 H+ (R00789, EC 1.7.1.4). Catalysed by nitrite reductase [NAD(P)H] large subunit: EWH46_11580.
* GDP-4-dehydro-6-deoxy-D-mannose <=> GDP-L-fucose. GDP-L-fucose + NADP+ <=> GDP-4-dehydro-6-deoxy-D-mannose + NADPH + H+ (R05692, EC 1.1.1.271). Catalysed by GDP-L-fucose synthase: EWH46_12255, EWH46_14180.
* UDP-N-acetyl-alpha-D-glucosamine <=> UDP-N-acetyl-D-mannosamine (R00420, EC 5.1.3.14). Catalysed by UDP-N-acetylglucosamine 2-epimerase (non-hydrolysing): EWH46_06090.
* Hexadecanoic acid <=> Palmitoyl-CoA. ATP + Hexadecanoic acid + CoA <=> AMP + Palmitoyl-CoA + Diphosphate (R01280, EC 6.2.1.3). Catalysed by long-chain-fatty-acid---CoA ligase: EWH46_00260, EWH46_13975, EWH46_17375.
* Ubiquinone + NADH + H+ => Ubiquinol + NAD+. Ubiquinone + NADH + H+ + 4 H+ <=> Ubiquinol + NAD+ + 4 H+ (R11945, EC 7.1.1.2). Catalysed by NADH-quinone oxidoreductase subunit A: EWH46_10880; NADH-quinone oxidoreductase subunit B: EWH46_10875; NADH-quinone oxidoreductase subunit C: EWH46_10870; NADH-quinone oxidoreductase subunit D: EWH46_10865; NADH-quinone oxidoreductase subunit E: EWH46_10860; NADH-quinone oxidoreductase subunit F: nuoF (EWH46_10855); NADH-quinone oxidoreductase subunit G: EWH46_10850; NADH-quinone oxidoreductase subunit H: nuoH (EWH46_10845); NADH-quinone oxidoreductase subunit I: nuoI (EWH46_10840); NADH-quinone oxidoreductase subunit J: EWH46_10835; NADH-quinone oxidoreductase subunit K: nuoK (EWH46_10830); NADH-quinone oxidoreductase subunit L: EWH46_10825; NADH-quinone oxidoreductase subunit M: EWH46_10820; NADH-quinone oxidoreductase subunit N: nuoN (EWH46_10815).
* D-Ribose 5-phosphate <=> 5-Phospho-alpha-D-ribose 1-diphosphate. ATP + D-Ribose 5-phosphate <=> AMP + 5-Phospho-alpha-D-ribose 1-diphosphate (R01049, EC 2.7.6.1). Catalysed by ribose-phosphate pyrophosphokinase: EWH46_02465.
* Thiosulfate <=> Sulfate. Thiosulfate + 5 H2O + 8 Ferricytochrome c <=> 2 Sulfate + 8 Ferrocytochrome c + 10 H+ (R10151). Catalysed by L-cysteine S-thiosulfotransferase: soxA (EWH46_01835); L-cysteine S-thiosulfotransferase: soxX (EWH46_01840); S-sulfosulfanyl-L-cysteine sulfohydrolase: soxB (EWH46_01845); sulfane dehydrogenase subunit SoxC: soxC (EWH46_01815); sulfur-oxidizing protein SoxY: soxY (EWH46_01825), EWH46_05555; sulfur-oxidizing protein SoxZ: soxZ (EWH46_01830); S-disulfanyl-L-cysteine oxidoreductase SoxD: EWH46_01820.
* Hydrogen sulfide <=> Sulfur. Hydrogen sulfide + 2 Ferricytochrome c <=> Sulfur + 2 Ferrocytochrome c + 2 H+ (R09499, EC 1.8.2.3). Catalysed by sulfide dehydrogenase [flavocytochrome c] flavoprotein chain: EWH46_01860; cytochrome subunit of sulfide dehydrogenase: EWH46_01865.
* 2-Oxoadipate <=> Glutaryl-CoA. 2-Oxoadipate + CoA + NAD+ <=> Glutaryl-CoA + CO2 + NADH + H+ (R01933, EC 1.2.1.-). Catalysed by dihydrolipoyl dehydrogenase: lpdA; 2-oxoglutarate dehydrogenase E2 component (dihydrolipoamide succinyltransferase): odhB.
* Malonyl-[acyl-carrier protein] + Hexadecanoyl-[acp] <=> 3-Oxostearoyl-[acp]. Hexadecanoyl-[acp] + Malonyl-[acyl-carrier protein] <=> 3-Oxostearoyl-[acp] + Acyl-carrier protein + CO2 (R07762, EC 2.3.1.179, 2.3.1.41). Catalysed by 3-oxoacyl-[acyl-carrier-protein] synthase I: EWH46_04800; 3-oxoacyl-[acyl-carrier-protein] synthase II: fabF.
* 3-Oxostearoyl-[acp] <=> (3R)-3-Hydroxyoctadecanoyl-[acyl-carrier protein]. 3-Oxostearoyl-[acp] + NADPH + H+ <=> (3R)-3-Hydroxyoctadecanoyl-[acyl-carrier protein] + NADP+ (R07763, EC 1.1.1.100). Catalysed by 3-oxoacyl-[acyl-carrier protein] reductase: fabG, EWH46_19565, EWH46_19780.
* (3R)-3-Hydroxyoctadecanoyl-[acyl-carrier protein] <=> (2E)-Octadecenoyl-[acp]. (3R)-3-Hydroxyoctadecanoyl-[acyl-carrier protein] <=> (2E)-Octadecenoyl-[acp] + H2O (R07764, EC 2.3.1.-, 4.2.1.-). Catalysed by 3-hydroxyacyl-[acyl-carrier-protein] dehydratase: fabZ.
* (2E)-Octadecenoyl-[acp] <=> Octadecanoyl-[acyl-carrier protein]. (2E)-Octadecenoyl-[acp] + NADH + H+ <=> Octadecanoyl-[acyl-carrier protein] + NAD+ (R07765, EC 1.3.1.9). Catalysed by enoyl-[acyl-carrier protein] reductase I: fabI.
* Retinol <=> Retinal. Retinol + NAD+ <=> Retinal + NADH + H+ (R02124, EC 1.1.1.1). Catalysed by S-(hydroxymethyl)glutathione dehydrogenase / alcohol dehydrogenase: EWH46_19225.
* CoA <=> Acyl-carrier protein. CoA + Apo-[acyl-carrier protein] <=> Adenosine 3',5'-bisphosphate + Acyl-carrier protein (R01625, EC 2.7.8.7, 2.7.8.-). Catalysed by holo-[acyl-carrier protein] synthase: EWH46_14335; 4'-phosphopantetheinyl transferase: EWH46_11545.
* Acetoacetyl-CoA <=> Acetoacetate. Succinyl-CoA + Acetoacetate <=> Succinate + Acetoacetyl-CoA (R00410, EC 2.8.3.5). Catalysed by 3-oxoacid CoA-transferase subunit A: EWH46_08840; 3-oxoacid CoA-transferase subunit B: EWH46_08835.
* Acetoacetyl-CoA <=> Acetoacetate. ATP + Acetoacetate + CoA <=> AMP + Diphosphate + Acetoacetyl-CoA (R01357, EC 6.2.1.16). Catalysed by acetoacetyl-CoA synthetase: EWH46_01260.
* Acetoacetyl-CoA <=> (S)-3-Hydroxybutanoyl-CoA. (S)-3-Hydroxybutanoyl-CoA + NADP+ <=> Acetoacetyl-CoA + NADPH + H+ (R01976, EC 1.1.1.157). Catalysed by 3-hydroxybutyryl-CoA dehydrogenase: EWH46_00475, EWH46_02050.
* (R)-3-Hydroxybutanoyl-CoA <=> Poly-beta-hydroxybutyrate. n (R)-3-Hydroxybutanoyl-CoA <=> Poly-beta-hydroxybutyrate + n CoA (R04254, EC 2.3.1.304). Catalysed by poly[(R)-3-hydroxyalkanoate] polymerase subunit PhaC: EWH46_02710, phaC (EWH46_09595).
* Poly-beta-hydroxybutyrate <=> (R)-3-((R)-3-Hydroxybutanoyloxy)butanoate. Poly-beta-hydroxybutyrate + H2O <=> Poly[(R)-3-hydroxybutanoate]x + (R)-3-((R)-3-Hydroxybutanoyloxy)butanoate (R05118, EC 3.1.1.75). Catalysed by poly(3-hydroxybutyrate) depolymerase: phaZ (EWH46_10390).
* (R)-3-((R)-3-Hydroxybutanoyloxy)butanoate <=> (R)-3-Hydroxybutanoate. (R)-3-((R)-3-Hydroxybutanoyloxy)butanoate + H2O <=> 2 (R)-3-Hydroxybutanoate (R00048, EC 3.1.1.22). Catalysed by hydroxybutyrate-dimer hydrolase: EWH46_05015.
* 3-Oxopropanoate <=> beta-Alanine. L-Alanine + 3-Oxopropanoate <=> Pyruvate + beta-Alanine (R00907, EC 2.6.1.18). Catalysed by beta-alanine--pyruvate transaminase: EWH46_00810.
* Propanoyl-CoA <=> Propanoyl phosphate. Propanoyl-CoA + Orthophosphate <=> Propanoyl phosphate + CoA (R00921, EC 2.3.1.8). Catalysed by phosphate acetyltransferase: EWH46_02720.
* Methylmalonate <=> (R)-Methylmalonyl-CoA. Methylmalonate + CoA + ATP <=> (R)-Methylmalonyl-CoA + AMP + Diphosphate (R03383, EC 6.2.1.-). Catalysed by malonyl-CoA/methylmalonyl-CoA synthetase: EWH46_04650.
* Propanoyl-CoA <=> 2-Methylacetoacetyl-CoA. Propanoyl-CoA + Acetyl-CoA <=> CoA + 2-Methylacetoacetyl-CoA (R00927, EC 2.3.1.16). Catalysed by acetyl-CoA acyltransferase: EWH46_14940.
* 2,5-Dichloro-4-oxohex-2-enedioate <=> 2,5-Dichloro-carboxymethylenebut-2-en-4-olide. 2,5-Dichloro-carboxymethylenebut-2-en-4-olide + H2O <=> 2,5-Dichloro-4-oxohex-2-enedioate (R06835, EC 3.1.1.45). Catalysed by carboxymethylenebutenolidase: EWH46_02085, EWH46_19530.
* L-Glutamate <=> L-Glutamine. L-Glutamine + H2O <=> L-Glutamate + Ammonia (R00256, EC 6.3.5.5). Catalysed by carbamoyl-phosphate synthase large subunit: carB; carbamoyl-phosphate synthase small subunit: carA.
* L-Glutamate <=> D-Glutamate (R00260, EC 5.1.1.3). Catalysed by glutamate racemase: murI (EWH46_05405).
* 2-Oxoglutarate <=> L-Glutamate. 2 L-Glutamate + NADP+ <=> L-Glutamine + 2-Oxoglutarate + NADPH + H+ (R00114, EC 1.4.1.13). Catalysed by glutamate synthase (NADPH) large chain: EWH46_13750; glutamate synthase (NADPH) small chain: EWH46_13745.
* L-Glutamate <=> (S)-1-Pyrroline-5-carboxylate. (S)-1-Pyrroline-5-carboxylate + NAD+ + 2 H2O <=> L-Glutamate + NADH + H+ (R00707, EC 1.2.1.88). Catalysed by RHH-type transcriptional regulator, proline utilization regulon repressor / proline dehydrogenase / delta 1-pyrroline-5-carboxylate dehydrogenase: EWH46_11825.
* 2-Oxoglutarate <=> L-Glutamate. L-Glutamate + NAD+ + H2O <=> 2-Oxoglutarate + Ammonia + NADH + H+ (R00243, EC 1.4.1.3). Catalysed by glutamate dehydrogenase (NAD(P)+): EWH46_11890.
* Glyoxylate <=> Glycolate. Glycolate + NADP+ <=> Glyoxylate + NADPH + H+ (R00465, EC 1.1.1.79). Catalysed by glyoxylate/hydroxypyruvate/2-ketogluconate reductase: EWH46_08905; glyoxylate/hydroxypyruvate reductase: EWH46_16315.
* L-erythro-4-Hydroxyglutamate <=> L-1-Pyrroline-3-hydroxy-5-carboxylate. L-1-Pyrroline-3-hydroxy-5-carboxylate + NAD+ + 2 H2O <=> L-erythro-4-Hydroxyglutamate + NADH + H+ (R04444, EC 1.2.1.88). Catalysed by RHH-type transcriptional regulator, proline utilization regulon repressor / proline dehydrogenase / delta 1-pyrroline-5-carboxylate dehydrogenase: EWH46_11825.
* L-erythro-4-Hydroxyglutamate <=> L-1-Pyrroline-3-hydroxy-5-carboxylate. L-1-Pyrroline-3-hydroxy-5-carboxylate + NADP+ + 2 H2O <=> L-erythro-4-Hydroxyglutamate + NADPH + H+ (R04445, EC 1.2.1.88). Catalysed by RHH-type transcriptional regulator, proline utilization regulon repressor / proline dehydrogenase / delta 1-pyrroline-5-carboxylate dehydrogenase: EWH46_11825.
* L-erythro-4-Hydroxyglutamate <=> L-4-Hydroxyglutamate semialdehyde. L-erythro-4-Hydroxyglutamate + NADH + H+ <=> L-4-Hydroxyglutamate semialdehyde + NAD+ + H2O (R05051, EC 1.2.1.88). Catalysed by RHH-type transcriptional regulator, proline utilization regulon repressor / proline dehydrogenase / delta 1-pyrroline-5-carboxylate dehydrogenase: EWH46_11825.
* Glyoxylate <=> Glycolate. Glycolate + Acceptor <=> Glyoxylate + Reduced acceptor (R00476, EC 1.1.99.14). Catalysed by glycolate dehydrogenase FAD-linked subunit: EWH46_03785, EWH46_04755; glycolate dehydrogenase FAD-binding subunit: glcE; glycolate dehydrogenase iron-sulfur subunit: glcF.
* Glycine <=> L-Threonine. L-Threonine <=> Glycine + Acetaldehyde (R00751, EC 4.1.2.48). Catalysed by threonine aldolase: EWH46_10715.
* Pyruvate <=> (S)-Lactate. (S)-Lactate + 2 Ferricytochrome c <=> Pyruvate + 2 Ferrocytochrome c + 2 H+ (R00196, EC 1.1.2.3). Catalysed by L-lactate dehydrogenase (cytochrome): EWH46_15370, EWH46_15375.
* Acetate <=> Acetyl adenylate. ATP + Acetate <=> Diphosphate + Acetyl adenylate (R00316, EC 6.2.1.1). Catalysed by acetyl-CoA synthetase: acs.
* Acetyl adenylate <=> Acetyl-CoA. Acetyl adenylate + CoA <=> AMP + Acetyl-CoA (R00236, EC 6.2.1.1). Catalysed by acetyl-CoA synthetase: acs.
* Acetaldehyde <=> Acetate. Acetaldehyde + NADP+ + H2O <=> Acetate + NADPH + H+ (R00711, EC 1.2.1.-). Catalysed by aldehyde dehydrogenase: EWH46_08500.
* alpha-D-Ribose 1-methylphosphonate 5-triphosphate <=> alpha-D-Ribose 1-methylphosphonate 5-phosphate. alpha-D-Ribose 1-methylphosphonate 5-triphosphate + H2O <=> alpha-D-Ribose 1-methylphosphonate 5-phosphate + Diphosphate (R10186, EC 3.6.1.63). Catalysed by alpha-D-ribose 1-methylphosphonate 5-triphosphate diphosphatase: EWH46_16185.
* Pyruvate <=> (R)-Lactate. (R)-Lactate + 2 Ferricytochrome c <=> Pyruvate + 2 Ferrocytochrome c + 2 H+ (R00197, EC 1.1.2.4). Catalysed by D-lactate dehydrogenase (cytochrome): EWH46_15985.
* Pyruvate <=> Acetyl-CoA. Pyruvate + CoA + NAD+ <=> Acetyl-CoA + CO2 + NADH + H+ (R00209, EC 1.2.1.104). Catalysed by pyruvate dehydrogenase E1 component: aceE (EWH46_11715); dihydrolipoyl dehydrogenase: lpdA; pyruvate dehydrogenase E2 component (dihydrolipoyllysine-residue acetyltransferase): aceF (EWH46_11710).
* Pyruvate <=> L-Cysteine. L-Cysteine + H2O <=> Hydrogen sulfide + Pyruvate + Ammonia (R00782, EC 4.4.1.13). Catalysed by cysteine-S-conjugate beta-lyase: EWH46_08150.
* L-Cystine <=> Thiocysteine. L-Cystine + H2O <=> Pyruvate + Ammonia + Thiocysteine (R02408, EC 4.4.1.13). Catalysed by cysteine-S-conjugate beta-lyase: EWH46_08150.
* D-Alanine <=> D-Alanyl-D-alanine. ATP + 2 D-Alanine <=> ADP + Orthophosphate + D-Alanyl-D-alanine (R01150, EC 6.3.2.4). Catalysed by D-alanine-D-alanine ligase: EWH46_14720.
* Pyruvate <=> Mercaptopyruvate. Mercaptopyruvate + Thioredoxin <=> Hydrogen sulfide + Pyruvate + Thioredoxin disulfide (R03105, EC 2.8.1.2). Catalysed by thiosulfate/3-mercaptopyruvate sulfurtransferase: EWH46_03210.
* L-Cysteine + [Enzyme]-cysteine <=> [Enzyme]-S-sulfanylcysteine. [Enzyme]-cysteine + L-Cysteine <=> [Enzyme]-S-sulfanylcysteine + L-Alanine (R07460, EC 2.8.1.7). Catalysed by cysteine desulfurase: EWH46_13425.
* Phosphoenolpyruvate <=> Pyruvate. Nucleoside triphosphate + Pyruvate <=> NDP + Phosphoenolpyruvate (R02320, EC 2.7.1.40). Catalysed by pyruvate kinase: EWH46_15040, pyk.
* Oxaloacetate <=> L-Aspartate. L-Aspartate + H2O + Oxygen <=> Oxaloacetate + Ammonia + Hydrogen peroxide (R00357, EC 1.4.3.16). Catalysed by L-aspartate oxidase: EWH46_08405.
* 2-Oxoglutarate <=> Succinyl-CoA. 2-Oxoglutarate + CoA + NAD+ <=> Succinyl-CoA + CO2 + NADH + H+ (R08549, EC 1.2.1.105). Catalysed by 2-oxoglutarate dehydrogenase E1 component: EWH46_06690; dihydrolipoyl dehydrogenase: lpdA; 2-oxoglutarate dehydrogenase E2 component (dihydrolipoamide succinyltransferase): odhB.
* 2-Hydroxy-6-oxoocta-2,4,7-trienoate <=> 3-Vinylcatechol. 3-Vinylcatechol + Oxygen <=> 2-Hydroxy-6-oxoocta-2,4,7-trienoate (R05404, EC 1.13.11.2). Catalysed by catechol 2,3-dioxygenase: EWH46_19335.
* 2-Methylpropanoyl-CoA <=> 2-Methylprop-2-enoyl-CoA. 2-Methylpropanoyl-CoA + Acceptor <=> 2-Methylprop-2-enoyl-CoA + Reduced acceptor (R02661, EC 1.3.8.1, 1.3.8.7). Catalysed by butyryl-CoA dehydrogenase: EWH46_17945; acyl-CoA dehydrogenase: EWH46_08485.
* 2-Methylprop-2-enoyl-CoA <=> (S)-3-Hydroxyisobutyryl-CoA. 2-Methylprop-2-enoyl-CoA + H2O <=> (S)-3-Hydroxyisobutyryl-CoA (R04224, EC 4.2.1.17). Catalysed by enoyl-CoA hydratase: EWH46_01130, EWH46_19535.
* (S)-3-Hydroxyisobutyrate <=> (S)-Methylmalonate semialdehyde. (S)-3-Hydroxyisobutyrate + NAD+ <=> (S)-Methylmalonate semialdehyde + NADH + H+ (R05066, EC 1.1.1.31). Catalysed by 3-hydroxyisobutyrate dehydrogenase: EWH46_11795.
* (S)-Methylmalonate semialdehyde <=> Propanoyl-CoA. (S)-Methylmalonate semialdehyde + CoA + NAD+ <=> Propanoyl-CoA + CO2 + NADH + H+ (R00935, EC 1.2.1.27). Catalysed by malonate-semialdehyde dehydrogenase (acetylating) / methylmalonate-semialdehyde dehydrogenase: EWH46_12770.
* (S)-Methylmalonate semialdehyde <=> L-3-Aminoisobutanoate. L-Alanine + (S)-Methylmalonate semialdehyde <=> Pyruvate + L-3-Aminoisobutanoate (R04187, EC 2.6.1.18). Catalysed by beta-alanine--pyruvate transaminase: EWH46_00810.
* D-Phenylalanine <=> Phenylpyruvate. D-Phenylalanine + H2O + Quinone <=> Phenylpyruvate + Ammonia + Hydroquinone (R01374, EC 1.4.5.1). Catalysed by D-amino-acid dehydrogenase: EWH46_12780.
* Phenylpyruvate <=> 2-Hydroxyphenylacetate. Phenylpyruvate + Oxygen <=> 2-Hydroxyphenylacetate + CO2 (R01372, EC 1.13.11.27). Catalysed by 4-hydroxyphenylpyruvate dioxygenase: hppD.
* 2,5-Dihydroxybenzoate <=> Maleylpyruvate. 2,5-Dihydroxybenzoate + Oxygen <=> Maleylpyruvate (R02656, EC 1.13.11.4). Catalysed by gentisate 1,2-dioxygenase: EWH46_00505.
* 3-Fumarylpyruvate <=> Fumarate + Pyruvate. 3-Fumarylpyruvate + H2O <=> Fumarate + Pyruvate (R01085, EC 3.7.1.20). Catalysed by fumarylpyruvate hydrolase: EWH46_00510.
* L-Phenylalanine <=> 2-Phenylacetamide. L-Phenylalanine + Oxygen <=> 2-Phenylacetamide + CO2 (R00698, EC 1.11.1.21). Catalysed by catalase-peroxidase: katG (EWH46_15140).
* L-Phenylalanine <=> Phenethylamine. L-Phenylalanine <=> Phenethylamine + CO2 (R00699, EC 4.1.1.28). Catalysed by aromatic-L-amino-acid/L-tryptophan decarboxylase: EWH46_03670.
* (S)-4-Hydroxymandelate <=> 4-Hydroxyphenylglyoxylate. (S)-4-Hydroxymandelate + Oxygen <=> 4-Hydroxyphenylglyoxylate + Hydrogen peroxide (R06633, EC 1.1.3.46). Catalysed by 4-hydroxymandelate oxidase: EWH46_04875.
* Ferulate <=> Feruloyl-CoA. Ferulate + CoA + ATP <=> Feruloyl-CoA + Products of ATP breakdown (R05744, EC 6.2.1.34). Catalysed by trans-feruloyl-CoA synthase: EWH46_00390, EWH46_03160.
* 4-Coumaryl alcohol <=> p-Hydroxyphenyl lignin (R04007, EC 1.11.1.21). Catalysed by catalase-peroxidase: katG.
* Coniferyl alcohol <=> Guaiacyl lignin (R02596, EC 1.11.1.21). Catalysed by catalase-peroxidase: katG.
* Sinapyl alcohol <=> Syringyl lignin (R03919, EC 1.11.1.21). Catalysed by catalase-peroxidase: katG.
* Itaconate <=> Itaconyl-CoA. ATP + Itaconate + CoA <=> ADP + Orthophosphate + Itaconyl-CoA (R02404, EC 6.2.1.5). Catalysed by succinyl-CoA synthetase alpha subunit: sucD; succinyl-CoA synthetase beta subunit: EWH46_11655, EWH46_14845.
* Glycerone phosphate <=> Methylglyoxal. Glycerone phosphate <=> Methylglyoxal + Orthophosphate (R01016, EC 4.2.3.3). Catalysed by methylglyoxal synthase: EWH46_06035.
* 2-Deoxy-5-keto-D-gluconic acid 6-phosphate <=> 2-Deoxy-5-keto-D-gluconic acid. 2-Deoxy-5-keto-D-gluconic acid + ATP <=> 2-Deoxy-5-keto-D-gluconic acid 6-phosphate + ADP (R05661, EC 2.7.1.92). Catalysed by 5-dehydro-2-deoxygluconokinase: iolC (EWH46_18570).
* D-Fructose 6-phosphate <=> D-Fructose 1,6-bisphosphate. Diphosphate + D-Fructose 6-phosphate <=> Orthophosphate + D-Fructose 1,6-bisphosphate (R00764, EC 2.7.1.90). Catalysed by ATP-dependent phosphofructokinase / diphosphate-dependent phosphofructokinase: EWH46_01455.
* D-Ribulose 5-phosphate <=> D-Ribulose. ATP + D-Ribulose <=> ADP + D-Ribulose 5-phosphate (R01526, EC 2.7.1.16). Catalysed by L-ribulokinase: EWH46_11455.
* D-Ribulose <=> Ribitol. Ribitol + NAD+ <=> D-Ribulose + NADH + H+ (R01895, EC 1.1.1.56). Catalysed by ribitol 2-dehydrogenase: EWH46_17280.
* GTP <=> Guanosine 3'-diphosphate 5'-triphosphate. ATP + GTP <=> AMP + Guanosine 3'-diphosphate 5'-triphosphate (R00429, EC 2.7.6.5). Catalysed by GTP pyrophosphokinase: EWH46_08735; GTP diphosphokinase / guanosine-3',5'-bis(diphosphate) 3'-diphosphatase: EWH46_13195.
* Guanosine 3'-diphosphate 5'-triphosphate <=> Guanosine 3',5'-bis(diphosphate). Guanosine 3'-diphosphate 5'-triphosphate + H2O <=> Guanosine 3',5'-bis(diphosphate) + Orthophosphate (R03409, EC 3.6.1.11, 3.6.1.40). Catalysed by exopolyphosphatase / guanosine-5'-triphosphate,3'-diphosphate pyrophosphatase: EWH46_02080.
* Guanosine 3',5'-bis(diphosphate) <=> GDP. Guanosine 3',5'-bis(diphosphate) + H2O <=> GDP + Diphosphate (R00336, EC 3.1.7.2). Catalysed by GTP diphosphokinase / guanosine-3',5'-bis(diphosphate) 3'-diphosphatase: EWH46_13195.
* GDP <=> GTP. GTP + Pyruvate <=> GDP + Phosphoenolpyruvate (R00430, EC 2.7.1.40). Catalysed by pyruvate kinase: EWH46_15040, pyk.
* GTP <=> 3',5'-Cyclic GMP. GTP <=> 3',5'-Cyclic GMP + Diphosphate (R00434, EC 4.6.1.1). Catalysed by adenylate cyclase: EWH46_05215.
* Xanthosine 5'-phosphate <=> Xanthosine. Xanthosine 5'-phosphate + H2O <=> Xanthosine + Orthophosphate (R02719, EC 3.1.3.5). Catalysed by 5'-nucleotidase: EWH46_07640; 5'/3'-nucleotidase: surE; 5'-nucleotidase / UDP-sugar diphosphatase: EWH46_01435.
* Xanthosine <=> Xanthine. Xanthosine + Orthophosphate <=> Xanthine + alpha-D-Ribose 1-phosphate (R02297, EC 2.4.2.1). Catalysed by purine/pyrimidine-nucleoside phosphorylase: EWH46_12940.
* dGTP <=> dGMP. dGTP + H2O <=> dGMP + Diphosphate (R01855, EC 3.6.1.-). Catalysed by XTP/dITP diphosphohydrolase: rdgB (EWH46_13230).
* Deoxyguanosine <=> dGMP. dGMP + H2O <=> Deoxyguanosine + Orthophosphate (R01968, EC 3.1.3.5). Catalysed by 5'-nucleotidase: EWH46_07640; 5'/3'-nucleotidase: surE; 5'-nucleotidase / UDP-sugar diphosphatase: EWH46_01435.
* Dihydrofolate <=> Folate. Dihydrofolate + NAD+ <=> Folate + NADH + H+ (R02235, EC 1.5.1.3). Catalysed by dihydrofolate reductase: EWH46_04580.
* Folate <=> Tetrahydrofolate. Tetrahydrofolate + 2 NAD+ <=> Folate + 2 NADH + 2 H+ (R00937, EC 1.5.1.3). Catalysed by dihydrofolate reductase: EWH46_04580.
* Tetrahydrofolate <=> 10-Formyltetrahydrofolate. 10-Formyltetrahydrofolate + H2O <=> Formate + Tetrahydrofolate (R00944, EC 3.5.1.10). Catalysed by formyltetrahydrofolate deformylase: purU (EWH46_12575), purU (EWH46_19475).
* Folinic acid <=> 5,10-Methenyltetrahydrofolate. ATP + Folinic acid + H+ <=> ADP + Orthophosphate + 5,10-Methenyltetrahydrofolate (R02301, EC 6.3.3.2). Catalysed by 5-formyltetrahydrofolate cyclo-ligase: EWH46_16975.
* Tetrahydrofolate <=> 10-Formyltetrahydrofolate. L-Methionyl-tRNA + 10-Formyltetrahydrofolate <=> Tetrahydrofolate + N-Formylmethionyl-tRNA (R03940, EC 2.1.2.9). Catalysed by methionyl-tRNA formyltransferase: EWH46_16810.
* Tetrahydrofolate <=> 5,10-Methenyltetrahydrofolate. 5'-Phosphoribosylglycinamide + 5,10-Methenyltetrahydrofolate + H2O <=> 5'-Phosphoribosyl-N-formylglycinamide + Tetrahydrofolate (R04326, EC 2.1.2.2). Catalysed by phosphoribosylglycinamide formyltransferase 1: EWH46_13155.
